Pathway: 2-Oxocarboxylic acid metabolism - Bathycoccus prasinos
KEGG pathway bpg01210
Organism: Bathycoccus prasinos (Eukaryotes > Plants > Green algae > Mamiellophyceae)
The steps and any description are KEGG's general ones. This genome's genes are matched to them by orthology.
Class: Pathway map

## Ornithine biosynthesis, glutamate => ornithine (module M00028, complete in this genome)
(1) L-Glutamate => N-Acetyl-L-glutamate. Acetyl-CoA + L-Glutamate <=> CoA + N-Acetyl-L-glutamate (R00259, EC 2.3.1.1). Catalysed by glutamate N-acetyltransferase / amino-acid N-acetyltransferase: Bathy01g07200; amino-acid N-acetyltransferase: Bathy01g07010.
(2) N-Acetyl-L-glutamate => N-Acetyl-L-glutamate 5-phosphate. ATP + N-Acetyl-L-glutamate <=> ADP + N-Acetyl-L-glutamate 5-phosphate (R02649, EC 2.7.2.8). Catalysed by acetylglutamate kinase: Bathy12g01680.
(3) N-Acetyl-L-glutamate 5-phosphate => N-Acetyl-L-glutamate 5-semialdehyde. N-Acetyl-L-glutamate 5-semialdehyde + Orthophosphate + NADP+ <=> N-Acetyl-L-glutamate 5-phosphate + NADPH + H+ (R03443, EC 1.2.1.38). Catalysed by N-acetyl-gamma-glutamyl-phosphate reductase: Bathy12g00930.
(4) N-Acetyl-L-glutamate 5-semialdehyde => N-Acetylornithine. N-Acetylornithine + 2-Oxoglutarate <=> N-Acetyl-L-glutamate 5-semialdehyde + L-Glutamate (R02283, EC 2.6.1.11). Catalysed by acetylornithine aminotransferase: Bathy12g03110.
(5) N-Acetylornithine => L-Ornithine. N-Acetylornithine + H2O <=> Acetate + L-Ornithine (R00669, EC 3.5.1.16). Catalysed by acetylornithine deacetylase: Bathy03g01940. Alternatively: N-Acetylornithine + L-Glutamate <=> L-Ornithine + N-Acetyl-L-glutamate (R02282, EC 2.3.1.35). Catalysed by glutamate N-acetyltransferase / amino-acid N-acetyltransferase: Bathy01g07200.

## Leucine biosynthesis, 2-oxoisovalerate => 2-oxoisocaproate (module M00432, complete in this genome)
(1) 3-Methyl-2-oxobutanoic acid + Acetyl-CoA => alpha-Isopropylmalate. alpha-Isopropylmalate + CoA <=> Acetyl-CoA + 3-Methyl-2-oxobutanoic acid + H2O (R01213, EC 2.3.3.13). Catalysed by 2-isopropylmalate synthase: Bathy10g04220, Bathy15g01310.
(2) alpha-Isopropylmalate => (2R,3S)-3-Isopropylmalate. alpha-Isopropylmalate <=> 2-Isopropylmaleate + H2O (R03968, EC 4.2.1.33). Catalysed by 3-isopropylmalate dehydratase: Bathy01g00570. Then: (2R,3S)-3-Isopropylmalate <=> 2-Isopropylmaleate + H2O (R04001, EC 4.2.1.33). Catalysed by 3-isopropylmalate dehydratase: Bathy01g00570.
(3) (2R,3S)-3-Isopropylmalate => 4-Methyl-2-oxopentanoate. (2R,3S)-3-Isopropylmalate + NAD+ <=> (2S)-2-Isopropyl-3-oxosuccinate + NADH + H+ (R04426, EC 1.1.1.85). Catalysed by 3-isopropylmalate dehydrogenase: Bathy12g02610. Then: 4-Methyl-2-oxopentanoate + CO2 <=> (2S)-2-Isopropyl-3-oxosuccinate (R01652). Non-enzymatic.

## Valine/isoleucine biosynthesis, pyruvate => valine / 2-oxobutanoate => isoleucine (module M00019, partly present)
(1) Pyruvate => (S)-2-Acetolactate. (S)-2-Acetolactate + CO2 <=> 2 Pyruvate (R00226, EC 2.2.1.6). Catalysed by acetolactate synthase I/II/III large subunit: Bathy02g02940, Bathy16g01670.
(2) (S)-2-Acetolactate <=> 3-Hydroxy-3-methyl-2-oxobutanoic acid (R05071, EC 1.1.1.86). Catalysed by ketol-acid reductoisomerase: Bathy09g02530.
(3) 3-Hydroxy-3-methyl-2-oxobutanoic acid => (R)-2,3-Dihydroxy-3-methylbutanoate. (R)-2,3-Dihydroxy-3-methylbutanoate + NADP+ <=> 3-Hydroxy-3-methyl-2-oxobutanoic acid + NADPH + H+ (R04440, EC 1.1.1.86). Catalysed by ketol-acid reductoisomerase: Bathy09g02530.
* Alternative to steps 2-3: (S)-2-Acetolactate => (R)-2,3-Dihydroxy-3-methylbutanoate. (R)-2,3-Dihydroxy-3-methylbutanoate + NADP+ <=> (S)-2-Acetolactate + NADPH + H+ (R04439, EC 1.1.1.86). Catalysed by ketol-acid reductoisomerase: Bathy09g02530.
(4) (R)-2,3-Dihydroxy-3-methylbutanoate => 3-Methyl-2-oxobutanoic acid. (R)-2,3-Dihydroxy-3-methylbutanoate <=> 3-Methyl-2-oxobutanoic acid + H2O (R04441, EC 4.2.1.9). Catalysed by dihydroxy-acid dehydratase: Bathy09g04140.
(5) 3-Methyl-2-oxobutanoic acid <=> L-Valine. L-Valine + 2-Oxoglutarate <=> 3-Methyl-2-oxobutanoic acid + L-Glutamate (R01214, EC 2.6.1.42). Catalysed by branched-chain amino acid aminotransferase: Bathy01g05190, Bathy08g04380.
(6) New starting compound: 2-Oxobutanoate => (S)-2-Aceto-2-hydroxybutanoate. Pyruvate + 2-Oxobutanoate <=> (S)-2-Aceto-2-hydroxybutanoate + CO2 (R08648, EC 2.2.1.6). Catalysed by acetolactate synthase I/II/III large subunit: Bathy02g02940, Bathy16g01670.
(7) (S)-2-Aceto-2-hydroxybutanoate <=> (R)-3-Hydroxy-3-methyl-2-oxopentanoate (R05069, EC 1.1.1.86). Catalysed by ketol-acid reductoisomerase: Bathy09g02530.
(8) (R)-3-Hydroxy-3-methyl-2-oxopentanoate => (R)-2,3-Dihydroxy-3-methylpentanoate. (R)-2,3-Dihydroxy-3-methylpentanoate + NADP+ <=> (R)-3-Hydroxy-3-methyl-2-oxopentanoate + NADPH + H+ (R05068, EC 1.1.1.86). Catalysed by ketol-acid reductoisomerase: Bathy09g02530.
(9) (R)-2,3-Dihydroxy-3-methylpentanoate => (S)-3-Methyl-2-oxopentanoic acid. (R)-2,3-Dihydroxy-3-methylpentanoate <=> (S)-3-Methyl-2-oxopentanoic acid + H2O (R05070, EC 4.2.1.9). Catalysed by dihydroxy-acid dehydratase: Bathy09g04140.
(10) (S)-3-Methyl-2-oxopentanoic acid <=> L-Isoleucine. L-Isoleucine + 2-Oxoglutarate <=> (S)-3-Methyl-2-oxopentanoic acid + L-Glutamate (R02199, EC 2.6.1.42). Catalysed by branched-chain amino acid aminotransferase: Bathy01g05190, Bathy08g04380.

## Further reactions
* D-erythro-3-Methylmalate => 2-Oxobutanoate. 2-Oxobutanoate + CO2 + NADH + H+ <=> D-erythro-3-Methylmalate + NAD+ (R00994, EC 1.1.1.85). Catalysed by 3-isopropylmalate dehydrogenase: Bathy12g02610.
* Oxaloacetate + Acetyl-CoA => Citrate. Citrate + CoA <=> Acetyl-CoA + H2O + Oxaloacetate (R00351, EC 2.3.3.1). Catalysed by citrate synthase: Bathy06g01110, Bathy06g03400.
* L-Aspartate => 4-Phospho-L-aspartate. ATP + L-Aspartate <=> ADP + 4-Phospho-L-aspartate (R00480, EC 2.7.2.4). Catalysed by aspartate kinase: Bathy01g01500.
* 4-Phospho-L-aspartate => L-Aspartate 4-semialdehyde. L-Aspartate 4-semialdehyde + Orthophosphate + NADP+ <=> 4-Phospho-L-aspartate + NADPH + H+ (R02291, EC 1.2.1.11). Catalysed by aspartate-semialdehyde dehydrogenase: Bathy01g02460.
* 2-Oxoglutarate <=> L-Glutamate. L-Alanine + 2-Oxoglutarate <=> Pyruvate + L-Glutamate (R00258, EC 2.6.1.2). Catalysed by alanine transaminase: Bathy09g02960.
* Links 2-Oxoglutarate + L-Phenylalanine and L-Glutamate + Phenylpyruvate. L-Phenylalanine + 2-Oxoglutarate <=> Phenylpyruvate + L-Glutamate (R00694, EC 2.6.1.1). Catalysed by aspartate aminotransferase, mitochondrial: Bathy12g02090.
* Links 2-Oxoglutarate + L-Tyrosine and L-Glutamate + 3-(4-Hydroxyphenyl)pyruvate. L-Tyrosine + 2-Oxoglutarate <=> 3-(4-Hydroxyphenyl)pyruvate + L-Glutamate (R00734, EC 2.6.1.1). Catalysed by aspartate aminotransferase, mitochondrial: Bathy12g02090.
* 2-Oxoglutarate => Succinyl-CoA. 2-Oxoglutarate + CoA + NAD+ <=> Succinyl-CoA + CO2 + NADH + H+ (R08549, EC 1.2.1.105). Catalysed by 2-oxoglutarate dehydrogenase E1 component: Bathy07g04880, Bathy09g02280; dihydrolipoyl dehydrogenase: Bathy08g04450, Bathy13g00630; 2-oxoglutarate dehydrogenase E2 component (dihydrolipoamide succinyltransferase): Bathy14g01310.
* 2-Oxoadipate => Glutaryl-CoA. 2-Oxoadipate + CoA + NAD+ <=> Glutaryl-CoA + CO2 + NADH + H+ (R01933, EC 1.2.1.-). Catalysed by dihydrolipoyl dehydrogenase: Bathy08g04450, Bathy13g00630; 2-oxoglutarate dehydrogenase E2 component (dihydrolipoamide succinyltransferase): Bathy14g01310.
* Pyruvate => Acetyl-CoA. Pyruvate + CoA + NAD+ <=> Acetyl-CoA + CO2 + NADH + H+ (R00209, EC 1.2.1.104). Catalysed by pyruvate dehydrogenase E1 component subunit alpha: Bathy15g01630; pyruvate dehydrogenase E1 component subunit beta: Bathy05g02810; dihydrolipoyl dehydrogenase: Bathy08g04450, Bathy13g00630; pyruvate dehydrogenase E2 component (dihydrolipoyllysine-residue acetyltransferase): Bathy03g03690, Bathy06g02040.
* 3-Methyl-2-oxobutanoic acid => 2-Methylpropanoyl-CoA. 3-Methyl-2-oxobutanoic acid + CoA + NAD+ <=> 2-Methylpropanoyl-CoA + CO2 + NADH + H+ (R01210, EC 1.2.1.25). Catalysed by dihydrolipoyl dehydrogenase: Bathy08g04450, Bathy13g00630.
* 2-Oxobutanoate <=> (S)-2-Aminobutanoate. (S)-2-Aminobutanoate + 2-Oxoglutarate <=> 2-Oxobutanoate + L-Glutamate (R10991, EC 2.6.1.42). Catalysed by branched-chain amino acid aminotransferase: Bathy01g05190, Bathy08g04380.
* (S)-3-Methyl-2-oxopentanoic acid => (S)-2-Methylbutanoyl-CoA. (S)-3-Methyl-2-oxopentanoic acid + CoA + NAD+ <=> (S)-2-Methylbutanoyl-CoA + CO2 + NADH + H+ (R03171, EC 1.2.1.25). Catalysed by dihydrolipoyl dehydrogenase: Bathy08g04450, Bathy13g00630.
* Oxaloacetate <=> L-Aspartate. L-Aspartate + 2-Oxoglutarate <=> Oxaloacetate + L-Glutamate (R00355, EC 2.6.1.1). Catalysed by aspartate aminotransferase, mitochondrial: Bathy12g02090.
* alpha-Isopropylmalate => (2R,3S)-3-Isopropylmalate. (2R,3S)-3-Isopropylmalate <=> alpha-Isopropylmalate (R10170, EC 4.2.1.33). Catalysed by 3-isopropylmalate dehydratase: Bathy01g00570.
* (2R,3S)-3-Isopropylmalate => 4-Methyl-2-oxopentanoate. (2R,3S)-3-Isopropylmalate + NAD+ <=> 4-Methyl-2-oxopentanoate + CO2 + NADH + H+ (R10052, EC 1.1.1.85). Catalysed by 3-isopropylmalate dehydrogenase: Bathy12g02610.
* 4-Methyl-2-oxopentanoate <=> L-Leucine. L-Leucine + 2-Oxoglutarate <=> 4-Methyl-2-oxopentanoate + L-Glutamate (R01090, EC 2.6.1.42). Catalysed by branched-chain amino acid aminotransferase: Bathy01g05190, Bathy08g04380.
* 4-Methyl-2-oxopentanoate => 3-Methylbutanoyl-CoA. 4-Methyl-2-oxopentanoate + CoA + NAD+ <=> 3-Methylbutanoyl-CoA + CO2 + NADH + H+ (R01651, EC 1.2.1.25). Catalysed by dihydrolipoyl dehydrogenase: Bathy08g04450, Bathy13g00630.
* Links 2-Oxo-5-methylthiopentanoic acid and Homomethionine. 2-Oxo-5-methylthiopentanoic acid + L-Amino acid <=> Homomethionine + 2-Oxo acid (R08622, EC 2.6.1.-). Catalysed by branched-chain amino acid aminotransferase: Bathy01g05190, Bathy08g04380.
* Links 2-Oxo-6-methylthiohexanoic acid and Dihomomethionine. 2-Oxo-6-methylthiohexanoic acid + L-Amino acid <=> Dihomomethionine + 2-Oxo acid (R08626, EC 2.6.1.-). Catalysed by branched-chain amino acid aminotransferase: Bathy01g05190, Bathy08g04380.

## Modules complete in this genome
* Ornithine biosynthesis, glutamate => ornithine (M00028)
* Leucine biosynthesis, 2-oxoisovalerate => 2-oxoisocaproate (M00432)
* Pyruvate oxidation, pyruvate => acetyl-CoA (M00307)
